Protein processing in endoplasmic reticulum - Sphingobacterium sp. ML3W
KEGG pathway sht04141
Organism: Sphingobacterium sp. ML3W (Prokaryotes > Bacteria > Bacteroidota > Sphingobacterium)
Derived from the reference map by orthology, which does not show that the pathway is active here.
Class: Genetic Information Processing > Folding, sorting and degradation

Genes
* KO02_09735: molecular chaperone Hsp90 [K04079]
* KO02_09805: hypothetical protein [K13993]
* KO02_15465: heat-shock protein [K13993]
